Lactobacillus reuteri 100-23 (Tjmoutinho/Lactobacillus): Peptidoglycan biosynthesis
Organism: Limosilactobacillus reuteri subsp. rodentium
7 reactions and 4 genes.
The model file names no subsystems; reactions are grouped by the subsystem or pathway that their identifiers have in BiGG, VMH, KEGG or MetaCyc, so a group may be only a fragment of its pathway.

- ATP + L-Lysine + UDP-N-acetylmuramoyl-L-alanyl-D-glutamate <=> ADP + Phosphate + H+ + UDP-N-acetylmuramoyl-L-alanyl-D-glutamyl-L-lysine in the cytosol. UDP-N-acetylmuramoyl-L-alanyl-D-glutamate:L-lysine gamma-ligase (ADP-forming) (EC 6.3.2.7), encoded by 349123_._13_._peg_._1071.
- H2O + Bactoprenyl diphosphate => Phosphate + 2 H+ + Undecaprenylphosphate in the cytosol. Undecaprenyl-diphosphate phosphohydrolase (EC 3.6.1.27), no gene assigned.
- Undecaprenylphosphate + UDPMurAc(oyl-L-Ala-D-gamma-Glu-L-Lys-D-Ala-D-Ala) <=> UMP + MurAc(oyl-L-Ala-D-gamma-Glu-L-Lys-D-Ala-D-Ala)-diphospho- undecaprenol in the cytosol. UDPMurAc(oyl-L-Ala-D-gamma-Glu-L-Lys-D-Ala-D-Ala):undecaprenyl-phosphate phospho-N-acetylmuramoyl-pentapeptide-transferase (EC 2.7.8.13), encoded by 349123_._13_._peg_._650.
- Undecaprenylphosphate + UDP-N-acetylmuramoyl-L-alanyl-D-glutamyl-6-carboxy-L-lysyl-D-alanyl- D-alanine <=> UMP + Undecaprenyl-diphospho-N-acetylmuramoyl-L-alanyl-D-glutamyl-meso-2-6-diaminopimeloyl-D-alanyl-D-alanine in the cytosol. UDP-N-acetylmuramoyl-L-alanyl-gamma-D-glutamyl-meso-2,6-diaminopimeloyl-D-alanyl-D-alanine:undecaprenyl-phosphate phospho-N-acetylmuramoyl-pentapeptide-transferase (EC 2.7.8.13), encoded by 349123_._13_._peg_._650.
- UDP-N-acetylglucosamine + Undecaprenyl-diphospho-N-acetylmuramoyl-L-alanyl-D-glutamyl-meso-2-6-diaminopimeloyl-D-alanyl-D-alanine <=> UDP + Undecaprenyl-diphospho-N-acetylmuramoyl--N-acetylglucosamine-L-ala-D-glu-meso-2-6-diaminopimeloyl-D-ala-D-ala in the cytosol. UDP-N-acetyl-D-glucosamine:undecaprenyl-diphospho-N-acetylmuramoyl-L-alanyl-gamma-D-glutamyl-meso-2,6-diaminopimeloyl-D-alanyl-D-alanine 4-beta-N-acetylglucosaminlytransferase (EC 2.4.1.227), encoded by 349123_._13_._peg_._652.
- UDP-N-acetylglucosamine + MurAc(oyl-L-Ala-D-gamma-Glu-L-Lys-D-Ala-D-Ala)-diphospho- undecaprenol <=> UDP + Undecaprenyl-diphospho-N-acetylmuramoyl-(N-acetylglucosamine)-L-alanyl-gamma-D-glutamyl-L-lysyl-D-alanyl-D-alanine in the cytosol. UDP-N-acetyl-D-glucosamine:N-acetyl-alpha-D-muramyl(oyl-L-Ala-gamma-D-Glu-L-Lys-D-Ala-D-Ala)-diphosphoundecaprenol 4-beta-N-acetylglucosaminlytransferase (EC 2.4.1.227), encoded by 349123_._13_._peg_._652.
- ATP + NH3 + Undecaprenyl-diphospho-N-acetylmuramoyl-(N-acetylglucosamine)-L-alanyl-gamma-D-glutamyl-L-lysyl-D-alanyl-D-alanine => ADP + Phosphate + H+ + Undecaprenyl-diphospho-N-acetylmuramoyl-(N-acetylglucosamine)-L-alanyl-D-isoglutaminyl-L-lysyl-D-alanyl-D-alanine in the cytosol. Undecaprenyl-diphospho-N-acetylmuramoyl-(N-acetylglucosamine)-L-alanyl-gamma-D-glutamyl-L-lysyl-D-alanyl-D-alanine:ammonia ligase (ADP-forming) (EC 6.3.5.-), encoded by 349123_._13_._peg_._1064.

Genes: 349123_._13_._peg_._652, 349123_._13_._peg_._650, 349123_._13_._peg_._1071, 349123_._13_._peg_._1064